A KEGG organism pathway
Organism: Flavobacterium fluviale (Prokaryotes > Bacteria > Bacteroidota > Flavobacterium)
Derived from the reference map by orthology, which does not show that the pathway is active here.

[Reaction sequence 1]
Step 1: Pyruvate => (S)-2-Acetolactate. (S)-2-Acetolactate + CO2 <=> 2 Pyruvate (R00226, EC 2.2.1.6). Catalysed by acetolactate synthase I/II/III large subunit: ilvB (HYN86_14975); acetolactate synthase I/III small subunit: ilvN (HYN86_14980).
Step 2: (S)-2-Acetolactate <=> 3-Hydroxy-3-methyl-2-oxobutanoic acid (R05071, EC 1.1.1.86). Catalysed by ketol-acid reductoisomerase: HYN86_14985.
Step 3: 3-Hydroxy-3-methyl-2-oxobutanoic acid => (R)-2,3-Dihydroxy-3-methylbutanoate. (R)-2,3-Dihydroxy-3-methylbutanoate + NADP+ <=> 3-Hydroxy-3-methyl-2-oxobutanoic acid + NADPH + H+ (R04440, EC 1.1.1.86). Catalysed by ketol-acid reductoisomerase: HYN86_14985.
- Alternative to steps 2-3: (S)-2-Acetolactate => (R)-2,3-Dihydroxy-3-methylbutanoate. (R)-2,3-Dihydroxy-3-methylbutanoate + NADP+ <=> (S)-2-Acetolactate + NADPH + H+ (R04439, EC 1.1.1.86). Catalysed by ketol-acid reductoisomerase: HYN86_14985.
Step 4: (R)-2,3-Dihydroxy-3-methylbutanoate => 3-Methyl-2-oxobutanoic acid. (R)-2,3-Dihydroxy-3-methylbutanoate <=> 3-Methyl-2-oxobutanoic acid + H2O (R04441, EC 4.2.1.9). Catalysed by dihydroxy-acid dehydratase: ilvD (HYN86_14970).
Step 5: 3-Methyl-2-oxobutanoic acid <=> L-Valine. L-Valine + 2-Oxoglutarate <=> 3-Methyl-2-oxobutanoic acid + L-Glutamate (R01214, EC 2.6.1.42). Catalysed by branched-chain amino acid aminotransferase: HYN86_00675, HYN86_19610.
Step 6: New starting compound: 2-Oxobutanoate => (S)-2-Aceto-2-hydroxybutanoate. Pyruvate + 2-Oxobutanoate <=> (S)-2-Aceto-2-hydroxybutanoate + CO2 (R08648, EC 2.2.1.6). Catalysed by acetolactate synthase I/II/III large subunit: ilvB; acetolactate synthase I/III small subunit: ilvN.
Step 7: (S)-2-Aceto-2-hydroxybutanoate <=> (R)-3-Hydroxy-3-methyl-2-oxopentanoate (R05069, EC 1.1.1.86). Catalysed by ketol-acid reductoisomerase: HYN86_14985.
Step 8: (R)-3-Hydroxy-3-methyl-2-oxopentanoate => (R)-2,3-Dihydroxy-3-methylpentanoate. (R)-2,3-Dihydroxy-3-methylpentanoate + NADP+ <=> (R)-3-Hydroxy-3-methyl-2-oxopentanoate + NADPH + H+ (R05068, EC 1.1.1.86). Catalysed by ketol-acid reductoisomerase: HYN86_14985.
Step 9: (R)-2,3-Dihydroxy-3-methylpentanoate => (S)-3-Methyl-2-oxopentanoic acid. (R)-2,3-Dihydroxy-3-methylpentanoate <=> (S)-3-Methyl-2-oxopentanoic acid + H2O (R05070, EC 4.2.1.9). Catalysed by dihydroxy-acid dehydratase: ilvD.
Step 10: (S)-3-Methyl-2-oxopentanoic acid <=> L-Isoleucine. L-Isoleucine + 2-Oxoglutarate <=> (S)-3-Methyl-2-oxopentanoic acid + L-Glutamate (R02199, EC 2.6.1.42). Catalysed by branched-chain amino acid aminotransferase: HYN86_00675, HYN86_19610.

[Reaction sequence 2]
Step 1: Oxaloacetate + Acetyl-CoA => Citrate. Citrate + CoA <=> Acetyl-CoA + H2O + Oxaloacetate (R00351, EC 2.3.3.1). Catalysed by citrate synthase: gltA (HYN86_01815).
Step 2: Citrate => Isocitrate. Citrate <=> cis-Aconitate + H2O (R01325, EC 4.2.1.3). Catalysed by aconitate hydratase: HYN86_09350, acnA (HYN86_15975); aconitate hydratase 2 / 2-methylisocitrate dehydratase: HYN86_09345. Then: Isocitrate <=> cis-Aconitate + H2O (R01900, EC 4.2.1.3). Catalysed by aconitate hydratase: HYN86_09350, acnA; aconitate hydratase 2 / 2-methylisocitrate dehydratase: HYN86_09345. Alternatively: Citrate <=> Isocitrate (R01324, EC 4.2.1.3). Catalysed by aconitate hydratase: HYN86_09350, acnA; aconitate hydratase 2 / 2-methylisocitrate dehydratase: HYN86_09345.
Step 3: Isocitrate => 2-Oxoglutarate. Isocitrate + NADP+ <=> Oxalosuccinate + NADPH + H+ (R01899, EC 1.1.1.42). Catalysed by isocitrate dehydrogenase: HYN86_10225. Then: Oxalosuccinate <=> 2-Oxoglutarate + CO2 (R00268, EC 1.1.1.42). Catalysed by isocitrate dehydrogenase: HYN86_10225. Alternatively: Isocitrate + NADP+ <=> 2-Oxoglutarate + CO2 + NADPH + H+ (R00267, EC 1.1.1.42). Catalysed by isocitrate dehydrogenase: HYN86_10225.

[Reaction sequence 3]
Step 1: Pyruvate => (R)-2-Methylmalate. Acetyl-CoA + Pyruvate + H2O <=> (R)-2-Methylmalate + CoA (R07399, EC 2.3.3.21). Catalysed by (R)-citramalate synthase: HYN86_05930.
Step 2: (R)-2-Methylmalate => 2-Methylmaleate. (R)-2-Methylmalate <=> 2-Methylmaleate + H2O (R03896, EC 4.2.1.35). Catalysed by 3-isopropylmalate/(R)-2-methylmalate dehydratase large subunit: leuC (HYN86_05940); 3-isopropylmalate/(R)-2-methylmalate dehydratase small subunit: leuD (HYN86_05935).
Step 3: 2-Methylmaleate => D-erythro-3-Methylmalate. 2-Methylmaleate + H2O <=> D-erythro-3-Methylmalate (R03898, EC 4.2.1.35). Catalysed by 3-isopropylmalate/(R)-2-methylmalate dehydratase large subunit: leuC; 3-isopropylmalate/(R)-2-methylmalate dehydratase small subunit: leuD.
Step 4: D-erythro-3-Methylmalate => 2-Oxobutanoate. 2-Oxobutanoate + CO2 + NADH + H+ <=> D-erythro-3-Methylmalate + NAD+ (R00994, EC 1.1.1.85). Catalysed by 3-isopropylmalate dehydrogenase: leuB (HYN86_05925), leuB (HYN86_14965).

[Reaction sequence 4]
Step 1: 3-Methyl-2-oxobutanoic acid + Acetyl-CoA => alpha-Isopropylmalate. alpha-Isopropylmalate + CoA <=> Acetyl-CoA + 3-Methyl-2-oxobutanoic acid + H2O (R01213, EC 2.3.3.13). Catalysed by 2-isopropylmalate synthase: HYN86_14960.
Step 2: alpha-Isopropylmalate => (2R,3S)-3-Isopropylmalate. alpha-Isopropylmalate <=> 2-Isopropylmaleate + H2O (R03968, EC 4.2.1.33). Catalysed by 3-isopropylmalate/(R)-2-methylmalate dehydratase large subunit: leuC; 3-isopropylmalate/(R)-2-methylmalate dehydratase small subunit: leuD. Then: (2R,3S)-3-Isopropylmalate <=> 2-Isopropylmaleate + H2O (R04001, EC 4.2.1.33). Catalysed by 3-isopropylmalate/(R)-2-methylmalate dehydratase large subunit: leuC; 3-isopropylmalate/(R)-2-methylmalate dehydratase small subunit: leuD.
Step 3: (2R,3S)-3-Isopropylmalate => 4-Methyl-2-oxopentanoate. (2R,3S)-3-Isopropylmalate + NAD+ <=> (2S)-2-Isopropyl-3-oxosuccinate + NADH + H+ (R04426, EC 1.1.1.85). Catalysed by 3-isopropylmalate dehydrogenase: leuB. Then: 4-Methyl-2-oxopentanoate + CO2 <=> (2S)-2-Isopropyl-3-oxosuccinate (R01652). Non-enzymatic.

[Reaction sequence 5 (genes listed for only part of it)]
Step 1: L-Glutamate => N-Acetyl-L-glutamate. Reaction R00259. No gene is listed for this step.
Step 2: N-Acetyl-L-glutamate => N-Acetyl-L-glutamate 5-phosphate. ATP + N-Acetyl-L-glutamate <=> ADP + N-Acetyl-L-glutamate 5-phosphate (R02649, EC 2.7.2.8). Catalysed by acetylglutamate kinase: argB (HYN86_12865).
Step 3: N-Acetyl-L-glutamate 5-phosphate => N-Acetyl-L-glutamate 5-semialdehyde. N-Acetyl-L-glutamate 5-semialdehyde + Orthophosphate + NADP+ <=> N-Acetyl-L-glutamate 5-phosphate + NADPH + H+ (R03443, EC 1.2.1.38). Catalysed by N-acetyl-gamma-glutamyl-phosphate reductase: HYN86_12840.
Step 4: N-Acetyl-L-glutamate 5-semialdehyde => N-Acetylornithine. N-Acetylornithine + 2-Oxoglutarate <=> N-Acetyl-L-glutamate 5-semialdehyde + L-Glutamate (R02283, EC 2.6.1.11). Catalysed by acetylornithine/N-succinyldiaminopimelate aminotransferase: HYN86_12095, HYN86_12845.
Step 5: N-Acetylornithine => L-Ornithine. N-Acetylornithine + H2O <=> Acetate + L-Ornithine (R00669, EC 3.5.1.16). Catalysed by acetylornithine deacetylase: HYN86_12870.

[Further reactions]
- L-Aspartate => 4-Phospho-L-aspartate. ATP + L-Aspartate <=> ADP + 4-Phospho-L-aspartate (R00480, EC 2.7.2.4). Catalysed by aspartate kinase: HYN86_02600.
- 4-Phospho-L-aspartate => L-Aspartate 4-semialdehyde. L-Aspartate 4-semialdehyde + Orthophosphate + NADP+ <=> 4-Phospho-L-aspartate + NADPH + H+ (R02291, EC 1.2.1.11). Catalysed by aspartate-semialdehyde dehydrogenase: HYN86_05995.
- Links 2-Oxoglutarate + L-Phenylalanine and L-Glutamate + Phenylpyruvate. L-Phenylalanine + 2-Oxoglutarate <=> Phenylpyruvate + L-Glutamate (R00694, EC 2.6.1.1). Catalysed by aspartate aminotransferase: HYN86_08205, HYN86_10615.
- Links 2-Oxoglutarate + L-Tyrosine and L-Glutamate + 3-(4-Hydroxyphenyl)pyruvate. L-Tyrosine + 2-Oxoglutarate <=> 3-(4-Hydroxyphenyl)pyruvate + L-Glutamate (R00734, EC 2.6.1.1). Catalysed by aspartate aminotransferase: HYN86_08205, HYN86_10615.
- 2-Oxoglutarate => Succinyl-CoA. 2-Oxoglutarate + CoA + NAD+ <=> Succinyl-CoA + CO2 + NADH + H+ (R08549, EC 1.2.1.105). Catalysed by 2-oxoglutarate dehydrogenase E1 component: HYN86_05735; dihydrolipoyl dehydrogenase: lpdA (HYN86_10010), lpdA (HYN86_19190); 2-oxoglutarate dehydrogenase E2 component (dihydrolipoamide succinyltransferase): HYN86_05730, HYN86_20615.
- 2-Oxoadipate => Glutaryl-CoA. 2-Oxoadipate + CoA + NAD+ <=> Glutaryl-CoA + CO2 + NADH + H+ (R01933, EC 1.2.1.-). Catalysed by dihydrolipoyl dehydrogenase: lpdA; 2-oxoglutarate dehydrogenase E2 component (dihydrolipoamide succinyltransferase): HYN86_05730, HYN86_20615.
- Pyruvate => Acetyl-CoA. Pyruvate + CoA + NAD+ <=> Acetyl-CoA + CO2 + NADH + H+ (R00209, EC 1.2.1.104). Catalysed by pyruvate dehydrogenase E1 component subunit alpha: pdhA (HYN86_07205); pyruvate dehydrogenase E1 component subunit beta: HYN86_06840; dihydrolipoyl dehydrogenase: lpdA; pyruvate dehydrogenase E2 component (dihydrolipoyllysine-residue acetyltransferase): HYN86_07200.
- 3-Methyl-2-oxobutanoic acid => 2-Methylpropanoyl-CoA. 3-Methyl-2-oxobutanoic acid + CoA + NAD+ <=> 2-Methylpropanoyl-CoA + CO2 + NADH + H+ (R01210, EC 1.2.1.25). Catalysed by dihydrolipoyl dehydrogenase: lpdA; 2-oxoisovalerate dehydrogenase E1 component: HYN86_15060.
- 2-Oxobutanoate <=> (S)-2-Aminobutanoate. (S)-2-Aminobutanoate + 2-Oxoglutarate <=> 2-Oxobutanoate + L-Glutamate (R10991, EC 2.6.1.42). Catalysed by branched-chain amino acid aminotransferase: HYN86_00675, HYN86_19610.
- (S)-3-Methyl-2-oxopentanoic acid => (S)-2-Methylbutanoyl-CoA. (S)-3-Methyl-2-oxopentanoic acid + CoA + NAD+ <=> (S)-2-Methylbutanoyl-CoA + CO2 + NADH + H+ (R03171, EC 1.2.1.25). Catalysed by dihydrolipoyl dehydrogenase: lpdA; 2-oxoisovalerate dehydrogenase E1 component: HYN86_15060.
- Oxaloacetate <=> L-Aspartate. L-Aspartate + 2-Oxoglutarate <=> Oxaloacetate + L-Glutamate (R00355, EC 2.6.1.1). Catalysed by aspartate aminotransferase: HYN86_08205, HYN86_10615.
- alpha-Isopropylmalate => (2R,3S)-3-Isopropylmalate. (2R,3S)-3-Isopropylmalate <=> alpha-Isopropylmalate (R10170, EC 4.2.1.33). Catalysed by 3-isopropylmalate/(R)-2-methylmalate dehydratase large subunit: leuC; 3-isopropylmalate/(R)-2-methylmalate dehydratase small subunit: leuD.
- (2R,3S)-3-Isopropylmalate => 4-Methyl-2-oxopentanoate. (2R,3S)-3-Isopropylmalate + NAD+ <=> 4-Methyl-2-oxopentanoate + CO2 + NADH + H+ (R10052, EC 1.1.1.85). Catalysed by 3-isopropylmalate dehydrogenase: leuB.
- 4-Methyl-2-oxopentanoate <=> L-Leucine. L-Leucine + 2-Oxoglutarate <=> 4-Methyl-2-oxopentanoate + L-Glutamate (R01090, EC 2.6.1.42). Catalysed by branched-chain amino acid aminotransferase: HYN86_00675, HYN86_19610.
- 4-Methyl-2-oxopentanoate => 3-Methylbutanoyl-CoA. 4-Methyl-2-oxopentanoate + CoA + NAD+ <=> 3-Methylbutanoyl-CoA + CO2 + NADH + H+ (R01651, EC 1.2.1.25). Catalysed by dihydrolipoyl dehydrogenase: lpdA; 2-oxoisovalerate dehydrogenase E1 component: HYN86_15060.
- 2-(2'-Methylthio)ethylmalic acid <=> 3-(2'-Methylthio)ethylmalic acid (R08620, EC 4.2.1.170). Catalysed by 3-isopropylmalate/(R)-2-methylmalate dehydratase large subunit: leuC.
- Links 2-Oxo-5-methylthiopentanoic acid and Homomethionine. 2-Oxo-5-methylthiopentanoic acid + L-Amino acid <=> Homomethionine + 2-Oxo acid (R08622, EC 2.6.1.-). Catalysed by branched-chain amino acid aminotransferase: HYN86_00675, HYN86_19610.
- 2-(3'-Methylthio)propylmalic acid <=> 3-(3'-Methylthio)propylmalic acid (R08624, EC 4.2.1.170). Catalysed by 3-isopropylmalate/(R)-2-methylmalate dehydratase large subunit: leuC.
- Links 2-Oxo-6-methylthiohexanoic acid and Dihomomethionine. 2-Oxo-6-methylthiohexanoic acid + L-Amino acid <=> Dihomomethionine + 2-Oxo acid (R08626, EC 2.6.1.-). Catalysed by branched-chain amino acid aminotransferase: HYN86_00675, HYN86_19610.
- 2-(4'-Methylthio)butylmalic acid <=> 3-(4'-Methylthio)butylmalic acid (R08628, EC 4.2.1.170). Catalysed by 3-isopropylmalate/(R)-2-methylmalate dehydratase large subunit: leuC.
- 2-(5'-Methylthio)pentylmalic acid <=> 3-(5'-Methylthio)pentylmalic acid (R08634, EC 4.2.1.170). Catalysed by 3-isopropylmalate/(R)-2-methylmalate dehydratase large subunit: leuC.
- 2-(6'-Methylthio)hexylmalic acid <=> 3-(6'-Methylthio)hexylmalic acid (R08641, EC 4.2.1.170). Catalysed by 3-isopropylmalate/(R)-2-methylmalate dehydratase large subunit: leuC.
- 2-(7'-Methylthio)heptylmalic acid <=> 3-(7'-Methylthio)heptylmalic acid (R08645, EC 4.2.1.170). Catalysed by 3-isopropylmalate/(R)-2-methylmalate dehydratase large subunit: leuC.

Name of this pathway: 2-Oxocarboxylic acid metabolism - Flavobacterium fluviale
KEGG pathway ffl01210
Class: Pathway map

[Modules complete in this genome]
- Valine/isoleucine biosynthesis, pyruvate => valine / 2-oxobutanoate => isoleucine (M00019)
- Citrate cycle, first carbon oxidation, oxaloacetate => 2-oxoglutarate (M00010)
- Citrate cycle, second carbon oxidation, 2-oxoglutarate => oxaloacetate (M00011)
- Isoleucine biosynthesis, pyruvate => 2-oxobutanoate (M00535)
- Leucine biosynthesis, 2-oxoisovalerate => 2-oxoisocaproate (M00432)
- Pyruvate oxidation, pyruvate => acetyl-CoA (M00307)
